One subsystem of SRR9274614.asm1 (Gibbons-Lab/2021_microbiome_course_data), a genome-scale metabolic model of an organism or community that the file does not name: 46 reactions and 27 genes.
The model file names no subsystems; reactions are grouped by the subsystem or pathway that their identifiers have in BiGG, VMH, KEGG or MetaCyc, so a group may be only a fragment of its pathway.

- L Arabinitol [extracellular space] <=> L Arabinitol [cytosol]. L arabinitol transport via passive diffusion, no gene assigned.
- 4-Aminobutanoate [extracellular space] + H+ [extracellular space] => 4-Aminobutanoate [cytosol] + H+ [cytosol]. 4 aminobutyrate reversible transport in via proton symport, encoded by k141_37_29.
- Acetaldehyde [extracellular space] <=> Acetaldehyde [cytosol]. Acetaldehyde reversible transport, spontaneous (no gene).
- N-Acetyl-D-mannosamine [extracellular space] + Phosphoenolpyruvate [cytosol] => N-Acetyl-D-mannosamine 6-phosphate [cytosol] + Pyruvate [cytosol]. N-acetyl-D-mannosamine transport via PTS, encoded by k141_133_179.
- N-Acetylneuraminate [extracellular space] + H+ [extracellular space] => N-Acetylneuraminate [cytosol] + H+ [cytosol]. N-acetylneuraminate proton symport, encoded by k141_50_52.
- 2-Oxoglutarate [extracellular space] + H+ [extracellular space] => 2-Oxoglutarate [cytosol] + H+ [cytosol]. 2 oxoglutarate reversible transport via symport, encoded by k141_133_334 or k141_133_89.
- L-Alanine [extracellular space] + H+ [extracellular space] => L-Alanine [cytosol] + H+ [cytosol]. L alanine reversible transport via proton symport, encoded by k141_133_100.
- L-Alanine [extracellular space] + Sodium [extracellular space] => L-Alanine [cytosol] + Sodium [cytosol]. Alanine-Sodium symporter, encoded by k141_133_100 or k141_133_315 or k141_133_515.
- L-Arginine [extracellular space] + H+ [extracellular space] => L-Arginine [cytosol] + H+ [cytosol]. L arganine reversible transport via proton symport, encoded by k141_133_515 or k141_37_29.
- L-Arginine [extracellular space] <=> L-Arginine [cytosol]. ARGtiDF, encoded by k141_133_315 or k141_133_515.
- D-Aspartate [cytosol] <=> D-Aspartate [extracellular space]. D-aspartate transport, extracellular, no gene assigned.
- Benzoate [extracellular space] <=> Benzoate [cytosol]. Benzoate transport (diffusion), spontaneous (no gene).
- CO2 [extracellular space] <=> CO2 [cytosol]. CO2 transporter via diffusion, spontaneous (no gene).
- Deoxycytidine [extracellular space] + H+ [extracellular space] => Deoxycytidine [cytosol] + H+ [cytosol]. Deoxycytidine transport in via proton symport, no gene assigned.
- ATP [cytosol] + Deoxyribose [extracellular space] + H2O [cytosol] => ADP [cytosol] + Deoxyribose [cytosol] + H+ [cytosol] + Phosphate [cytosol]. Deoxyribose transport via ABC system, encoded by k141_111_76.
- Ethanolamine [extracellular space] <=> Ethanolamine [cytosol]. Ethanolamine transport via diffusion  extracellular, no gene assigned.
- Fe2+ [extracellular space] => Fe2+ [cytosol]. Iron  II  transport, encoded by k141_29_8 or k141_73_88.
- Glycolaldehyde [extracellular space] <=> Glycolaldehyde [cytosol]. Glycoaldehydye reversible transport, no gene assigned.
- D-Glyceraldehyde [extracellular space] <=> D-Glyceraldehyde [cytosol]. Glyceraldehyde facilitated diffusion, encoded by k141_37_76.
- Glycolate [extracellular space] <=> Glycolate [cytosol]. Glycolate transport via diffusion, no gene assigned.
- Glycerol [cytosol] <=> Glycerol [extracellular space]. Glycerol transport via channel, encoded by k141_37_76.
- Glycine [extracellular space] + H+ [extracellular space] => Glycine [cytosol] + H+ [cytosol]. Glycine reversible transport via proton symport, encoded by k141_133_100 or k141_133_93.
- Guanine [extracellular space] + H+ [extracellular space] => Guanine [cytosol] + H+ [cytosol]. Guanine reversible transport via proton symport, encoded by k141_133_301.
- H2O [extracellular space] <=> H2O [cytosol]. H2O transport via diffusion, encoded by k141_37_76 (can also be spontaneous).
- H+ [extracellular space] + Hypoxanthine [extracellular space] => H+ [cytosol] + Hypoxanthine [cytosol]. Hypoxanthine reversible transport via proton symport, encoded by k141_133_301.
- H+ [extracellular space] + Potassium [extracellular space] => H+ [cytosol] + Potassium [cytosol]. Potassium reversible transport  via proton symport, encoded by k141_90_41 or k141_90_42.
- H+ [extracellular space] + L-Lysine [extracellular space] => H+ [cytosol] + L-Lysine [cytosol]. L lysine reversible transport via proton symport, encoded by k141_37_29.
- L-Lysine [extracellular space] <=> L-Lysine [cytosol]. LYStiDF, encoded by k141_133_315 or k141_133_515 or k141_37_29.
- ATP [cytosol] + H2O [cytosol] + Maltotetraose [extracellular space] => ADP [cytosol] + H+ [cytosol] + Maltotetraose [cytosol] + Phosphate [cytosol]. Maltotetraose transport via ABC system (EC 3.6.3), encoded by k141_113_42 and k141_113_43.
- H+ [extracellular space] + Maltose [extracellular space] => H+ [cytosol] + Maltose [cytosol]. Maltose transport in via proton symport, encoded by k141_50_52.
- H+ [extracellular space] + D-Mannose [extracellular space] => H+ [cytosol] + D-Mannose [cytosol]. D mannose transport in via proton symport, encoded by k141_113_17 or k141_42_193 or k141_50_52.
- Nicotinate [extracellular space] <=> Nicotinate [cytosol]. Nicotinic acid transport, no gene assigned.
- H+ [extracellular space] + Sodium [cytosol] => H+ [cytosol] + Sodium [extracellular space]. Sodium proton antiporter  HNA is 11, encoded by k141_133_95 or k141_50_10 or k141_73_62.
- Ammonium [extracellular space] <=> Ammonium [cytosol]. Ammonia reversible transport, encoded by k141_133_130.
- Octadecenoate (n-C18:1) [extracellular space] <=> Octadecenoate (n-C18:1) [cytosol]. Octadecenoate  n C181  transport in via uniport, no gene assigned.
- H+ [extracellular space] + L-Proline [extracellular space] => H+ [cytosol] + L-Proline [cytosol]. L proline reversible transport via proton symport, encoded by k141_133_35 or k141_133_93.
- Sodium [extracellular space] + L-Proline [extracellular space] => Sodium [cytosol] + L-Proline [cytosol]. Na+/Proline-L symporter, encoded by k141_133_35.
- H+ [extracellular space] + Pyruvate [extracellular space] => H+ [cytosol] + Pyruvate [cytosol]. Pyruvate transport in via proton symport, encoded by k141_42_22.
- H+ [extracellular space] + Spermidine [cytosol] => H+ [cytosol] + Spermidine [extracellular space]. Spermidine transport in via proton antiport, no gene assigned.
- H+ [extracellular space] + Sucrose [extracellular space] => H+ [cytosol] + Sucrose [cytosol]. Sucrose transport in via proton symport, encoded by k141_50_52.
- Uracil [extracellular space] <=> Uracil [cytosol]. Uracil transport via facilated diffusion, encoded by k141_111_250.
- Urea [extracellular space] <=> Urea [cytosol]. Urea transport via facilitate diffusion, encoded by k141_37_76.
- D-Xylose [extracellular space] <=> D-Xylose [cytosol]. D xylose reversible transport, encoded by k141_42_193.
- Ornithine [extracellular space] <=> Ornithine [cytosol]. Ornithine transport via diffusion, encoded by k141_133_315 or k141_133_515.
- Ornithine [cytosol] + Putrescine [extracellular space] <=> Ornithine [extracellular space] + Putrescine [cytosol]. Putrescine/ornithine antiporter, encoded by k141_133_315.
- H+ [extracellular space] + Ornithine [extracellular space] => H+ [cytosol] + Ornithine [cytosol]. Orntithine reversible transport in via proton symport, encoded by k141_37_29.

Subsystem: Transport, extracellular